A KEGG organism pathway
Organism: Diaphorobacter sp. JS3051 (Prokaryotes > Bacteria > Betaproteobacteria > Diaphorobacter)
The steps and any description are KEGG's general ones. This genome's genes are matched to them by orthology.
Only part of this genome's gene assignments is listed here.

Reaction sequence 1 (genes listed for only part of it)
1) L-Tryptophan => L-Formylkynurenine. L-Tryptophan + Oxygen <=> L-Formylkynurenine (R00678, EC 1.13.11.11). Catalysed by tryptophan 2,3-dioxygenase: kynA (I3K84_00015).
2) L-Formylkynurenine => L-Kynurenine. L-Formylkynurenine + H2O <=> Formate + L-Kynurenine (R01959, EC 3.5.1.9). Catalysed by arylformamidase: kynB (I3K84_00025).
3) L-Kynurenine => 3-Hydroxy-L-kynurenine. Reaction R01960.
4) 3-Hydroxy-L-kynurenine => 3-Hydroxyanthranilate. 3-Hydroxy-L-kynurenine + H2O <=> 3-Hydroxyanthranilate + L-Alanine (R02668, EC 3.7.1.3). Catalysed by kynureninase: kynU (I3K84_00020).
5) 3-Hydroxyanthranilate => 2-Amino-3-carboxymuconate semialdehyde. Reaction R02665.
6) 2-Amino-3-carboxymuconate semialdehyde => 2-Aminomuconate semialdehyde. Reaction R04323.
7) 2-Aminomuconate semialdehyde => 2-Aminomuconate. 2-Aminomuconate semialdehyde + NAD+ + H2O <=> 2-Aminomuconate + H+ + NADH (R03889, EC 1.2.1.32). Catalysed by aminomuconate-semialdehyde/2-hydroxymuconate-6-semialdehyde dehydrogenase: I3K84_11930.

Further reactions
* L-Formylkynurenine => Formylanthranilate. L-Formylkynurenine + H2O <=> Formylanthranilate + L-Alanine (R03936, EC 3.7.1.3). Catalysed by kynureninase: kynU.
* Formylanthranilate => Anthranilate. Formylanthranilate + H2O <=> Formate + Anthranilate (R00988, EC 3.5.1.9). Catalysed by arylformamidase: kynB.
* L-Kynurenine => Anthranilate. L-Kynurenine + H2O <=> Anthranilate + L-Alanine (R00987, EC 3.7.1.3). Catalysed by kynureninase: kynU.
* 2-Oxoadipate => Glutaryl-CoA. 2-Oxoadipate + CoA + NAD+ <=> Glutaryl-CoA + CO2 + NADH + H+ (R01933, EC 1.2.1.-). Catalysed by dihydrolipoyl dehydrogenase: lpdA (I3K84_03440); 2-oxoglutarate dehydrogenase E2 component (dihydrolipoamide succinyltransferase): odhB (I3K84_03055).
* Acetoacetyl-CoA => Acetyl-CoA. 2 Acetyl-CoA <=> CoA + Acetoacetyl-CoA (R00238, EC 2.3.1.9). Catalysed by acetyl-CoA C-acetyltransferase: I3K84_15340.
* 5-Hydroxy-N-formylkynurenine => 5-Hydroxykynurenine. 5-Hydroxy-N-formylkynurenine + H2O <=> 5-Hydroxykynurenine + Formate (R04911, EC 3.5.1.9). Catalysed by arylformamidase: kynB.

The pathway described above: Tryptophan metabolism - Diaphorobacter sp. JS3051
KEGG pathway dis00380
Class: Metabolism > Amino acid metabolism
